AGORA2 Mobiluncus mulieris ATCC 35243: Transport, extracellular
Organism: Mobiluncus mulieris ATCC 35243
119 reactions and 56 genes.
Reactions are grouped by the subsystem they have in other AGORA2 strains.

reaction | equation | compartment | EC | gene rule | PMID
meso-2,6-Diaminoheptanedioate transport via proton symport, reversible | meso-2,6-Diaminoheptanedioate [extracellular] + H+ [extracellular] ⇌ meso-2,6-Diaminoheptanedioate [cytoplasm] + H+ [cytoplasm] | several | - | - | -
4-Hydroxybenzoate transport via proton symport | 4-hydroxybenzoate [extracellular] + H+ [extracellular] ⇌ 4-hydroxybenzoate [cytoplasm] + H+ [cytoplasm] | several | - | - | -
N-Acetyl-D-glucosamine transport via PEP:Pyr PTS | N-acetyl-D-glucosamine [extracellular] + Phosphoenolpyruvate [cytoplasm] → N-acetyl-D-glucosamine 6-phosphate(2-) [cytoplasm] + Pyruvate [cytoplasm] | several | 2.7.1.69 | HMPREF0577_RS06950 and unknown genes | -
acetate transporter | Acetate [extracellular] ⇌ Acetate [cytoplasm] | several | - | - | -
Adenosylcobalamin transport via ABC system | Adenosylcobalamin [extracellular] + ATP [cytoplasm] + H2O [cytoplasm] → Adenosylcobalamin [cytoplasm] + ADP [cytoplasm] + H+ [cytoplasm] + phosphate [cytoplasm] | several | - | (HMPREF0577_RS06480 or HMPREF0577_RS07055) and unknown genes | -
L-alanyl-L-aspartate transport via ABC system | L-alanyl-L-aspartate [extracellular] + ATP [cytoplasm] + H2O [cytoplasm] → ADP [cytoplasm] + L-alanyl-L-aspartate [cytoplasm] + H+ [cytoplasm] + phosphate [cytoplasm] | several | - | HMPREF0577_RS04995 or HMPREF0577_RS00010 or HMPREF0577_RS01120 | -
L-alanyl-L-glutamine transport via ABC system | L-alanyl-L-glutamine [extracellular] + ATP [cytoplasm] + H2O [cytoplasm] → ADP [cytoplasm] + L-alanyl-L-glutamine [cytoplasm] + H+ [cytoplasm] + phosphate [cytoplasm] | several | - | HMPREF0577_RS04995 or HMPREF0577_RS00010 or HMPREF0577_RS01120 | -
L-alanyl-L-glutamate transport via ABC system | L-alanyl-L-glutamate [extracellular] + ATP [cytoplasm] + H2O [cytoplasm] → ADP [cytoplasm] + L-alanyl-L-glutamate [cytoplasm] + H+ [cytoplasm] + phosphate [cytoplasm] | several | - | HMPREF0577_RS04995 or HMPREF0577_RS00010 or HMPREF0577_RS01120 | -
L-alanylglycine transport via ABC system | L-alanylglycine [extracellular] + ATP [cytoplasm] + H2O [cytoplasm] → ADP [cytoplasm] + L-alanylglycine [cytoplasm] + H+ [cytoplasm] + phosphate [cytoplasm] | several | - | HMPREF0577_RS04995 or HMPREF0577_RS00010 or HMPREF0577_RS01120 | -
L-alanyl-L-histidine transport via ABC system | L-alanyl-L-histidine [extracellular] + ATP [cytoplasm] + H2O [cytoplasm] → ADP [cytoplasm] + L-alanyl-L-histidine [cytoplasm] + H+ [cytoplasm] + phosphate [cytoplasm] | several | - | HMPREF0577_RS04995 or HMPREF0577_RS01120 or HMPREF0577_RS00010 | -
L-alanyl-L-leucine transport via ABC system | L-alanyl-L-leucine [extracellular] + ATP [cytoplasm] + H2O [cytoplasm] → ADP [cytoplasm] + L-alanyl-L-leucine [cytoplasm] + H+ [cytoplasm] + phosphate [cytoplasm] | several | - | HMPREF0577_RS04995 or HMPREF0577_RS00010 or HMPREF0577_RS01120 | -
L-alanyl-L-threonine transport via ABC system | L-alanyl-L-threonine [extracellular] + ATP [cytoplasm] + H2O [cytoplasm] → ADP [cytoplasm] + L-alanyl-L-threonine [cytoplasm] + H+ [cytoplasm] + phosphate [cytoplasm] | several | - | HMPREF0577_RS04995 or HMPREF0577_RS01120 or HMPREF0577_RS00010 | -
L-Alanine Reversible Transport via Proton Symport | L-alanine [extracellular] + H+ [extracellular] ⇌ L-alanine [cytoplasm] + H+ [cytoplasm] | several | - | - | -
Allatoin transport in via proton symport | Allantoin [extracellular] + H+ [extracellular] ⇌ Allantoin [cytoplasm] + H+ [cytoplasm] | several | - | HMPREF0577_RS04950 | -
arbutin transport via PEP:Pyr PTS | Arbutin [extracellular] + Phosphoenolpyruvate [cytoplasm] → Arbutin 6-phosphate [cytoplasm] + Pyruvate [cytoplasm] | several | - | HMPREF0577_RS06950 and unknown genes | -
L-arabinose transport via ABC system | L-arabinose [extracellular] + ATP [cytoplasm] + H2O [cytoplasm] → ADP [cytoplasm] + L-arabinose [cytoplasm] + H+ [cytoplasm] + phosphate [cytoplasm] | several | 3.6.3.17 | HMPREF0577_RS01435 and HMPREF0577_RS01430 and unknown gene | -
L arginine transport in via proton symport | L-arginine [extracellular] + H+ [extracellular] → L-arginine [cytoplasm] + H+ [cytoplasm] | several | - | - | -
Y+Lat2 Utilized Transport | L-arginine [extracellular] + Ornithine [cytoplasm] ⇌ L-arginine [cytoplasm] + Ornithine [extracellular] | several | - | HMPREF0577_RS05950 or HMPREF0577_RS10965 or HMPREF0577_RS05945 | -
L-asparagine reversible transport via proton symport | L-asparagine [extracellular] + H+ [extracellular] ⇌ L-asparagine [cytoplasm] + H+ [cytoplasm] | several | - | - | -
Calcium transport via proton antiport, irreversible | calcium(2+) [extracellular] + H+ [cytoplasm] → calcium(2+) [cytoplasm] + H+ [extracellular] | several | - | - | -
Cob(1)alamin transport via ABC system | ATP [cytoplasm] + Cob(I)alamin [extracellular] + H2O [cytoplasm] → ADP [cytoplasm] + Cob(I)alamin [cytoplasm] + H+ [cytoplasm] + phosphate [cytoplasm] | several | 3.6.3.33 | (HMPREF0577_RS06480 or HMPREF0577_RS07055) and unknown genes | -
Cob(II)alamin transport via ABC system | ATP [cytoplasm] + Cob(II)alamin [extracellular] + H2O [cytoplasm] → ADP [cytoplasm] + Cob(II)alamin [cytoplasm] + H+ [cytoplasm] + phosphate [cytoplasm] | several | - | unknown genes and (HMPREF0577_RS06480 or HMPREF0577_RS07055) | -
cadmium transport out via ABC system | ATP [cytoplasm] + Cadmium [cytoplasm] + H2O [cytoplasm] → ADP [cytoplasm] + Cadmium [extracellular] + H+ [cytoplasm] + phosphate [cytoplasm] | several | 3.6.3.3, 3.6.3.46 | HMPREF0577_RS09135 | -
cadmium transport out via antiport, reversible | Cadmium [cytoplasm] + H+ [extracellular] + potassium [extracellular] ⇌ Cadmium [extracellular] + H+ [cytoplasm] + potassium [cytoplasm] | several | - | HMPREF0577_RS06445 or HMPREF0577_RS06495 | -
potassium transport via uniport reversible (facilitated diffusion) | potassium [extracellular] ⇌ potassium [cytoplasm] | several | - | - | -
potassium proton antiporter irreversible | H+ [extracellular] + potassium [cytoplasm] → H+ [cytoplasm] + potassium [extracellular] | several | - | HMPREF0577_RS01525 or HMPREF0577_RS08285 or HMPREF0577_RS01520 or HMPREF0577_RS04280 or HMPREF0577_RS10860 or HMPREF0577_RS08275 | -
Zinc transport out via antiport | H+ [extracellular] + potassium [extracellular] + Zinc [cytoplasm] ⇌ H+ [cytoplasm] + potassium [cytoplasm] + Zinc [extracellular] | several | - | HMPREF0577_RS06445 or HMPREF0577_RS06495 | -
zinc transport via ABC system | ATP [cytoplasm] + H2O [cytoplasm] + Zinc [extracellular] → ADP [cytoplasm] + H+ [cytoplasm] + phosphate [cytoplasm] + Zinc [cytoplasm] | several | 3.6.3.5 | HMPREF0577_RS06050 and unknown genes | -
L-cysteinylglycine transport via ABC system | ATP [cytoplasm] + L-cysteinylglycine [extracellular] + H2O [cytoplasm] → ADP [cytoplasm] + L-cysteinylglycine [cytoplasm] + H+ [cytoplasm] + phosphate [cytoplasm] | several | - | HMPREF0577_RS04995 or HMPREF0577_RS00010 or HMPREF0577_RS01120 | -
CO2 Transporter via Diffusion | CO2 [extracellular] ⇌ CO2 [cytoplasm] | several | - | - | -
cobalt transport in/out via permease (no H+) | Co2+ [cytoplasm] ⇌ Co2+ [extracellular] | several | - | - | -
cytosine transport inout via proton symporter | cytosine [extracellular] + H+ [extracellular] ⇌ cytosine [cytoplasm] + H+ [cytoplasm] | several | - | HMPREF0577_RS04950 | -
Dextrin uptake via ABC transporter | ATP [cytoplasm] + Dextrin [extracellular] + H2O [cytoplasm] → ADP [cytoplasm] + Dextrin [cytoplasm] + H+ [cytoplasm] + phosphate [cytoplasm] | several | - | - | -
Gemcitabine (2,2-difluorodeoxycytidine) Purine nucleoside ABC transporter | ATP [cytoplasm] + Gemcitabine [extracellular] + H2O [cytoplasm] → ADP [cytoplasm] + Gemcitabine [cytoplasm] + H+ [cytoplasm] + phosphate [cytoplasm] | several | - | - | -
2,2-Difluorodeoxyuridine export | 2,2-Difluorodeoxyuridine [cytoplasm] → 2,2-Difluorodeoxyuridine [extracellular] | several | - | - | -
Deoxyribose transport via ABC system | ATP [cytoplasm] + 2-deoxy-D-ribose [extracellular] + H2O [cytoplasm] → ADP [cytoplasm] + 2-deoxy-D-ribose [cytoplasm] + H+ [cytoplasm] + phosphate [cytoplasm] | several | - | (HMPREF0577_RS06680 or HMPREF0577_RS03460) and unknown gene and (HMPREF0577_RS09435 or HMPREF0577_RS06685) and unknown gene | -
iron (II) transport via ABC system | ATP [cytoplasm] + Fe2+ [extracellular] + H2O [cytoplasm] → ADP [cytoplasm] + Fe2+ [cytoplasm] + H+ [cytoplasm] + phosphate [cytoplasm] | several | - | - | -
iron (III) transport via ABC system | ATP [cytoplasm] + Fe3+ [extracellular] + H2O [cytoplasm] → ADP [cytoplasm] + Fe3+ [cytoplasm] + H+ [cytoplasm] + phosphate [cytoplasm] | several | 3.6.3.30 | - | -
Folate Transport via Proton Symport | Folate [extracellular] + H+ [extracellular] ⇌ Folate [cytoplasm] + H+ [cytoplasm] | several | - | - | -
formate transport via diffusion | Formate [extracellular] ⇌ Formate [cytoplasm] | several | - | - | -
D-fructose transport via PEP:Pyr PTS | D-Fructose [extracellular] + Phosphoenolpyruvate [cytoplasm] → D-Fructose 1-phosphate [cytoplasm] + Pyruvate [cytoplasm] | several | - | unknown gene and HMPREF0577_RS06950 and unknown genes | -
fumarate irreversible transport via symport | Fumarate [extracellular] + H+ [extracellular] → Fumarate [cytoplasm] + H+ [cytoplasm] | several | - | - | -
Galactitol transport via PEP:Pyr PTS | galactitol [extracellular] + Phosphoenolpyruvate [cytoplasm] → Galactitol 1-phosphate [cytoplasm] + Pyruvate [cytoplasm] | several | - | unknown genes and HMPREF0577_RS06950 | -
D-glucosamine transport via PEP:Pyr PTS | D-Glucosamine [extracellular] + Phosphoenolpyruvate [cytoplasm] → D-Glucosamine 6-phosphate [cytoplasm] + Pyruvate [cytoplasm] | several | - | unknown gene and HMPREF0577_RS06950 | -
D-glucose transport via ABC system | ATP [cytoplasm] + D-glucose [extracellular] + H2O [cytoplasm] → ADP [cytoplasm] + D-glucose [cytoplasm] + H+ [cytoplasm] + phosphate [cytoplasm] | several | 3.6.3.17 | unknown gene and HMPREF0577_RS01430 and HMPREF0577_RS01435 | -
D-glucose transport via PEP:Pyr PTS | D-glucose [extracellular] + Phosphoenolpyruvate [cytoplasm] → D-Glucose 6-phosphate [cytoplasm] + Pyruvate [cytoplasm] | several | - | HMPREF0577_RS06950 and unknown genes | -
L-glutamate transport via proton symport, reversible | L-glutamate [extracellular] + H+ [extracellular] ⇌ L-glutamate [cytoplasm] + H+ [cytoplasm] | several | - | HMPREF0577_RS03695 | -
Glycyl-L-asparagine transport via ABC system | ATP [cytoplasm] + Glycyl-L-asparagine [extracellular] + H2O [cytoplasm] → ADP [cytoplasm] + Glycyl-L-asparagine [cytoplasm] + H+ [cytoplasm] + phosphate [cytoplasm] | several | - | HMPREF0577_RS04995 or HMPREF0577_RS00010 or HMPREF0577_RS01120 | -
Glycyl-L-aspartate transport via ABC system | ATP [cytoplasm] + Glycyl-L-aspartate [extracellular] + H2O [cytoplasm] → ADP [cytoplasm] + Glycyl-L-aspartate [cytoplasm] + H+ [cytoplasm] + phosphate [cytoplasm] | several | - | HMPREF0577_RS04995 or HMPREF0577_RS01120 or HMPREF0577_RS00010 | -
sn-Glycerol 3-phosphate transport via ABC system | ATP [cytoplasm] + Glycerol 3-phosphate [extracellular] + H2O [cytoplasm] → ADP [cytoplasm] + Glycerol 3-phosphate [cytoplasm] + H+ [cytoplasm] + phosphate [cytoplasm] | several | 3.6.3.20 | HMPREF0577_RS08185 | -
glycerol-3-phosphate transport in via proton symport irreversible | Glycerol 3-phosphate [extracellular] + H+ [extracellular] → Glycerol 3-phosphate [cytoplasm] + H+ [cytoplasm] | several | - | HMPREF0577_RS01490 | -
Gly-Cys ABC transporter | ATP [cytoplasm] + Gly-Cys [extracellular] + H2O [cytoplasm] → ADP [cytoplasm] + Gly-Cys [cytoplasm] + H+ [cytoplasm] + phosphate [cytoplasm] | several | - | HMPREF0577_RS04995 or HMPREF0577_RS01120 or HMPREF0577_RS00010 | -
Glycerol Transport via Channel | Glycerol [cytoplasm] ⇌ Glycerol [extracellular] | several | - | HMPREF0577_RS01160 | -
Glycyl-L-glutamine transport via ABC system | ATP [cytoplasm] + Glycyl-L-glutamine [extracellular] + H2O [cytoplasm] → ADP [cytoplasm] + Glycyl-L-glutamine [cytoplasm] + H+ [cytoplasm] + phosphate [cytoplasm] | several | - | HMPREF0577_RS04995 or HMPREF0577_RS00010 or HMPREF0577_RS01120 | -
Glycyl-L-glutamate transport via ABC system | ATP [cytoplasm] + Glycyl-L-glutamate [extracellular] + H2O [cytoplasm] → ADP [cytoplasm] + Glycyl-L-glutamate [cytoplasm] + H+ [cytoplasm] + phosphate [cytoplasm] | several | - | HMPREF0577_RS04995 or HMPREF0577_RS01120 or HMPREF0577_RS00010 | -
Transport of Glycylleucine by the Apical Pept1 Amino Acid Transporters | Glycylleucine [extracellular] + H+ [extracellular] → Glycylleucine [cytoplasm] + H+ [cytoplasm] | several | - | HMPREF0577_RS04995 or HMPREF0577_RS00010 or HMPREF0577_RS01120 | -
Glycyl-L-methionine transport via ABC system | ATP [cytoplasm] + Glycyl-L-methionine [extracellular] + H2O [cytoplasm] → ADP [cytoplasm] + Glycyl-L-methionine [cytoplasm] + H+ [cytoplasm] + phosphate [cytoplasm] | several | - | HMPREF0577_RS04995 or HMPREF0577_RS00010 or HMPREF0577_RS01120 | -
Glycyl-L-phenylalanine transport via ABC system | ATP [cytoplasm] + Glycylphenylalanine [extracellular] + H2O [cytoplasm] → ADP [cytoplasm] + Glycylphenylalanine [cytoplasm] + H+ [cytoplasm] + phosphate [cytoplasm] | several | - | HMPREF0577_RS04995 or HMPREF0577_RS01120 or HMPREF0577_RS00010 | -
Glycyl-L-proline transport via ABC system | ATP [cytoplasm] + Glycylproline [extracellular] + H2O [cytoplasm] → ADP [cytoplasm] + Glycylproline [cytoplasm] + H+ [cytoplasm] + phosphate [cytoplasm] | several | - | HMPREF0577_RS04995 or HMPREF0577_RS01120 or HMPREF0577_RS00010 | -
Glycyl-L-tyrosine transport via ABC system | ATP [cytoplasm] + Glycyl-L-tyrosine [extracellular] + H2O [cytoplasm] → ADP [cytoplasm] + Glycyl-L-tyrosine [cytoplasm] + H+ [cytoplasm] + phosphate [cytoplasm] | several | - | HMPREF0577_RS04995 or HMPREF0577_RS00010 or HMPREF0577_RS01120 | -
H2O Transport via Diffusion | H2O [extracellular] ⇌ H2O [cytoplasm] | several | - | - | -
Heme transport via ABC system | ATP [cytoplasm] + H2O [cytoplasm] + Protoheme [extracellular] → ADP [cytoplasm] + H+ [cytoplasm] + Protoheme [cytoplasm] + phosphate [cytoplasm] | several | 3.6.3.41 | - | -
Mercury (Hg+2) ABC transporter | ATP [cytoplasm] + H2O [cytoplasm] + Hg2+ [cytoplasm] → ADP [cytoplasm] + H+ [cytoplasm] + Hg2+ [extracellular] + phosphate [cytoplasm] | several | - | HMPREF0577_RS09135 | -
L-histidine reversible transport via proton symport | H+ [extracellular] + L-histidine [extracellular] ⇌ H+ [cytoplasm] + L-histidine [cytoplasm] | several | - | - | -
Hypoxanthine Transport | Hypoxanthine [extracellular] ⇌ Hypoxanthine [cytoplasm] | several | - | HMPREF0577_RS08055 | -
L-isoleucine reversible transport via proton symport | H+ [extracellular] + L-isoleucine [extracellular] ⇌ H+ [cytoplasm] + L-isoleucine [cytoplasm] | several | - | HMPREF0577_RS00400 | -
Transport of Inositol via Proton Symport | H+ [extracellular] + myo-inositol [extracellular] ⇌ H+ [cytoplasm] + myo-inositol [cytoplasm] | several | 2.6.1.42 | HMPREF0577_RS09330 | -
L-leucine reversible transport via proton symport | H+ [extracellular] + L-leucine [extracellular] ⇌ H+ [cytoplasm] + L-leucine [cytoplasm] | several | - | HMPREF0577_RS00400 | -
L-lysine reversible transport via proton symport | H+ [extracellular] + L-lysine [extracellular] ⇌ H+ [cytoplasm] + L-lysine [cytoplasm] | several | - | HMPREF0577_RS05435 | -
L-Lactate Reversible Transport via Proton Symport | H+ [extracellular] + L-lactate [extracellular] ⇌ H+ [cytoplasm] + L-lactate [cytoplasm] | several | - | HMPREF0577_RS01315 | -
maltohexaose transport via ABC system | ATP [cytoplasm] + H2O [cytoplasm] + Maltohexaose [extracellular] → ADP [cytoplasm] + H+ [cytoplasm] + Maltohexaose [cytoplasm] + phosphate [cytoplasm] | several | - | HMPREF0577_RS06635 or HMPREF0577_RS09015 or HMPREF0577_RS09020 or HMPREF0577_RS06630 or HMPREF0577_RS06640 or HMPREF0577_RS09010 | -
Maltotriose transport via ABC system | ATP [cytoplasm] + H2O [cytoplasm] + maltotriose [extracellular] → ADP [cytoplasm] + H+ [cytoplasm] + maltotriose [cytoplasm] + phosphate [cytoplasm] | several | 3.6.3 | (HMPREF0577_RS06635 or HMPREF0577_RS09015) and unknown gene and (HMPREF0577_RS09020 or HMPREF0577_RS06630) and (HMPREF0577_RS06640 or HMPREF0577_RS09010) | -
maltose transport via ABC system | ATP [cytoplasm] + H2O [cytoplasm] + Maltose [extracellular] → ADP [cytoplasm] + H+ [cytoplasm] + Maltose [cytoplasm] + phosphate [cytoplasm] | several | 3.6.3.19 | (HMPREF0577_RS01435 and unknown gene and HMPREF0577_RS01430) or ((HMPREF0577_RS06635 or HMPREF0577_RS09015) and (HMPREF0577_RS09020 or HMPREF0577_RS06630) and (HMPREF0577_RS06640 or HMPREF0577_RS09010)) | -
maltose transport via PEP:Pyr PTS | Maltose [extracellular] + Phosphoenolpyruvate [cytoplasm] → Maltose 6-phosphate [cytoplasm] + Pyruvate [cytoplasm] | several | - | unknown genes and HMPREF0577_RS06950 and unknown gene | -
D-mannose transport via PEP:Pyr PTS | D-Mannose [extracellular] + Phosphoenolpyruvate [cytoplasm] → D-Mannose 6-phosphate [cytoplasm] + Pyruvate [cytoplasm] | several | - | unknown gene and HMPREF0577_RS06950 and unknown genes | -
L-methionyl-L-alanine transport via ABC system | ATP [cytoplasm] + H2O [cytoplasm] + L-methionyl-L-alanine [extracellular] → ADP [cytoplasm] + H+ [cytoplasm] + L-methionyl-L-alanine [cytoplasm] + phosphate [cytoplasm] | several | - | HMPREF0577_RS04995 or HMPREF0577_RS01120 or HMPREF0577_RS00010 | -
D-methionine transport via ABC system | ATP [cytoplasm] + H2O [cytoplasm] + D-Methionine [extracellular] → ADP [cytoplasm] + H+ [cytoplasm] + D-Methionine [cytoplasm] + phosphate [cytoplasm] | several | - | unknown gene and HMPREF0577_RS08440 and HMPREF0577_RS08620 | -
L-methionine S-oxide transport via ABC system | ATP [cytoplasm] + H2O [cytoplasm] + L-Methionine Sulfoxide [extracellular] → ADP [cytoplasm] + H+ [cytoplasm] + L-Methionine Sulfoxide [cytoplasm] + phosphate [cytoplasm] | several | - | HMPREF0577_RS08620 and HMPREF0577_RS08440 and unknown gene | -
L-methionine R-oxide transport via ABC system | ATP [cytoplasm] + H2O [cytoplasm] + L-methionine-R-sulfoxide [extracellular] → ADP [cytoplasm] + H+ [cytoplasm] + L-methionine-R-sulfoxide [cytoplasm] + phosphate [cytoplasm] | several | - | HMPREF0577_RS08440 and HMPREF0577_RS08620 and unknown gene | -
L-methionine transport via ABC system | ATP [cytoplasm] + H2O [cytoplasm] + L-methionine [extracellular] → ADP [cytoplasm] + H+ [cytoplasm] + L-methionine [cytoplasm] + phosphate [cytoplasm] | several | - | unknown gene and HMPREF0577_RS08620 and HMPREF0577_RS08440 | -
magnesium transport via ABC system | ATP [cytoplasm] + H2O [cytoplasm] + magnesium [extracellular] → ADP [cytoplasm] + H+ [cytoplasm] + magnesium [cytoplasm] + phosphate [cytoplasm] | several | 3.6.3.2 | - | -
Menaquinone secretion (menaquinone 7) | Menaquinone 7 [extracellular] → Menaquinone 7 [cytoplasm] | several | - | - | -
mannitol transport via PEP:Pyr PTS | D-Mannitol [extracellular] + Phosphoenolpyruvate [cytoplasm] → D-Mannitol 1-phosphate [cytoplasm] + Pyruvate [cytoplasm] | several | - | unknown genes and HMPREF0577_RS06950 | -
manganese transport via ABC system | ATP [cytoplasm] + H2O [cytoplasm] + Mn2+ [extracellular] → ADP [cytoplasm] + H+ [cytoplasm] + Mn2+ [cytoplasm] + phosphate [cytoplasm] | several | 3.6.3.35 | unknown gene and HMPREF0577_RS00850 and unknown gene and (HMPREF0577_RS00840 or HMPREF0577_RS06035) | -
manganese transport in via proton symport | H+ [extracellular] + Mn2+ [extracellular] → H+ [cytoplasm] + Mn2+ [cytoplasm] | several | - | HMPREF0577_RS02355 | -
Nicotinic acid transport by proton symport reversible | H+ [cytoplasm] + Nicotinate [cytoplasm] ⇌ H+ [extracellular] + Nicotinate [extracellular] | several | - | - | -
Sodium Proton Antiporter (H:Na Is 1:1) | H+ [extracellular] + Sodium [cytoplasm] ⇌ H+ [cytoplasm] + Sodium [extracellular] | several | - | HMPREF0577_RS10295 or (unknown gene and HMPREF0577_RS05100) | -
Transport of Ammonium ion | Ammonium [extracellular] ⇌ Ammonium [cytoplasm] | several | 3.2.1.18 | - | -
O2 transport in via diffusion | O2 [extracellular] → O2 [cytoplasm] | several | - | - | -
Octadecanoate transport via proton symport | H+ [extracellular] + octadecanoate (n-C18:0) [extracellular] → H+ [cytoplasm] + octadecanoate (n-C18:0) [cytoplasm] | several | - | - | -
Lead (Pb+2) ABC transporter | ATP [cytoplasm] + H2O [cytoplasm] + Lead [cytoplasm] → ADP [cytoplasm] + H+ [cytoplasm] + Lead [extracellular] + phosphate [cytoplasm] | several | - | HMPREF0577_RS09135 | -
L-phenylalanine reversible transport via proton symport | H+ [extracellular] + L-phenylalanine [extracellular] ⇌ H+ [cytoplasm] + L-phenylalanine [cytoplasm] | several | - | - | -
Transport of Orthophosphate | H+ [extracellular] + phosphate [extracellular] ⇌ H+ [cytoplasm] + phosphate [cytoplasm] | several | 3.2.1.18 | HMPREF0577_RS08265 | -
Diphosphate export via proton symport | H+ [cytoplasm] + Diphosphate [cytoplasm] → H+ [extracellular] + Diphosphate [extracellular] | several | - | HMPREF0577_RS08265 | -
proline transporter | Sodium [extracellular] + L-proline [extracellular] ⇌ Sodium [cytoplasm] + L-proline [cytoplasm] | several | - | HMPREF0577_RS03750 | -
Putrescine-ABC transport | ATP [cytoplasm] + H2O [cytoplasm] + Putrescine [extracellular] → ADP [cytoplasm] + H+ [cytoplasm] + phosphate [cytoplasm] + Putrescine [cytoplasm] | several | 3.6.3.31 | unknown genes and HMPREF0577_RS00380 and unknown genes | -
riboflavin transport in via proton symport reversible | H+ [extracellular] + Riboflavin [extracellular] ⇌ H+ [cytoplasm] + Riboflavin [cytoplasm] | several | - | - | -
salicin transport via PEP:Pyr PTS | Phosphoenolpyruvate [cytoplasm] + Salicin [extracellular] → Pyruvate [cytoplasm] + Salicin 6-phosphate [cytoplasm] | several | - | unknown genes and HMPREF0577_RS06950 and unknown gene | -
D sorbitol transport via PEPPyr PTS | Phosphoenolpyruvate [cytoplasm] + D-glucitol [extracellular] → Pyruvate [cytoplasm] + D-Sorbitol 6-phosphate [cytoplasm] | several | - | unknown genes and HMPREF0577_RS06950 | -
L-serine reversible transport via proton symport | H+ [extracellular] + L-serine [extracellular] ⇌ H+ [cytoplasm] + L-serine [cytoplasm] | several | - | - | -
sulfate transport in via proton symport | H+ [extracellular] + sulfate [extracellular] ⇌ H+ [cytoplasm] + sulfate [cytoplasm] | several | - | - | -
spermidine transport via ABC system | ATP [cytoplasm] + H2O [cytoplasm] + Spermidine [extracellular] → ADP [cytoplasm] + H+ [cytoplasm] + phosphate [cytoplasm] + Spermidine [cytoplasm] | several | 3.6.3.31 | HMPREF0577_RS00380 and unknown genes | -
succinate transport via proton symport | H+ [extracellular] + Succinate [extracellular] ⇌ H+ [cytoplasm] + Succinate [cytoplasm] | several | - | - | -
sucrose transport via PEP:Pyr PTS | Phosphoenolpyruvate [cytoplasm] + Sucrose [extracellular] → Pyruvate [cytoplasm] + Sucrose 6-phosphate [cytoplasm] | several | 2.7.1.69 | unknown genes and HMPREF0577_RS06950 | -
Thymidine Transport in via Proton Symport Reversible | H+ [extracellular] + Thymidine [extracellular] ⇌ H+ [cytoplasm] + Thymidine [cytoplasm] | several | - | - | -
thiamine transport via ABC system | ATP [cytoplasm] + H2O [cytoplasm] + Thiamin [extracellular] → ADP [cytoplasm] + H+ [cytoplasm] + phosphate [cytoplasm] + Thiamin [cytoplasm] | several | - | HMPREF0577_RS03585 and HMPREF0577_RS03575 and HMPREF0577_RS03580 | -
Thiamine Transport in via Proton Antiport | H+ [cytoplasm] + Thiamin [extracellular] ⇌ H+ [extracellular] + Thiamin [cytoplasm] | several | - | HMPREF0577_RS04950 | -
trehalose transport via PEP:Pyr PTS | Phosphoenolpyruvate [cytoplasm] + Trehalose [extracellular] → Pyruvate [cytoplasm] + alpha,alpha-Trehalose 6-phosphate [cytoplasm] | several | 2.7.1.69 | unknown gene and HMPREF0577_RS06950 and unknown genes | -
L-tryptophan reversible transport via proton symport | H+ [extracellular] + L-tryptophan [extracellular] ⇌ H+ [cytoplasm] + L-tryptophan [cytoplasm] | several | - | - | -
L-tyrosine reversible transport via proton symport | H+ [extracellular] + L-tyrosine [extracellular] ⇌ H+ [cytoplasm] + L-tyrosine [cytoplasm] | several | - | - | -
uracil transport in via proton symport reversible | H+ [extracellular] + uracil [extracellular] ⇌ H+ [cytoplasm] + uracil [cytoplasm] | several | - | HMPREF0577_RS04950 | -
L-valine reversible transport via proton symport | H+ [extracellular] + L-valine [extracellular] ⇌ H+ [cytoplasm] + L-valine [cytoplasm] | several | - | HMPREF0577_RS00400 | -
D-Xylose Reversible Transport | aldehydo-D-xylose [extracellular] ⇌ aldehydo-D-xylose [cytoplasm] | several | - | unknown gene and HMPREF0577_RS10195 | -
Major Facilitator (Mfs) Tcdb:2.A.18.6.3 | L-glutamate [extracellular] + Sodium [extracellular] → L-glutamate [cytoplasm] + Sodium [cytoplasm] | several | - | HMPREF0577_RS03695 | -
Major Facilitator(MFS) TCDB:2.A.1.14.6 | Chloride [extracellular] ⇌ Chloride [cytoplasm] | several | - | - | -
Copper transport via ABC system | ATP [cytoplasm] + Cu2+ [extracellular] + H2O [cytoplasm] → ADP [cytoplasm] + Cu2+ [cytoplasm] + H+ [cytoplasm] + phosphate [cytoplasm] | several | 3.6.3.4 | HMPREF0577_RS09135 | -
Copper export via ATPase | ATP [cytoplasm] + Cu2+ [cytoplasm] + H2O [cytoplasm] → ADP [cytoplasm] + Cu2+ [extracellular] + H+ [cytoplasm] + phosphate [cytoplasm] | several | 3.6.3, 3.6.3.4 | HMPREF0577_RS09135 | -
D-ribose transport out via ABC system | ATP [cytoplasm] + H2O [cytoplasm] + D-ribose [cytoplasm] → ADP [cytoplasm] + H+ [cytoplasm] + phosphate [cytoplasm] + D-ribose [extracellular] | several | - | (HMPREF0577_RS03460 or HMPREF0577_RS06680) and unknown gene and (HMPREF0577_RS09435 or HMPREF0577_RS06685) and unknown gene | -
D-ribose transport via ABC system | ATP [cytoplasm] + H2O [cytoplasm] + D-ribose [extracellular] → ADP [cytoplasm] + H+ [cytoplasm] + phosphate [cytoplasm] + D-ribose [cytoplasm] | several | 3.6.3.17 | (HMPREF0577_RS03460 or HMPREF0577_RS06680) and unknown gene and (HMPREF0577_RS09435 or HMPREF0577_RS06685) and unknown gene | -

Genes: HMPREF0577_RS06950, HMPREF0577_RS06480, HMPREF0577_RS07055, HMPREF0577_RS04995, HMPREF0577_RS00010, HMPREF0577_RS01120, HMPREF0577_RS04950, HMPREF0577_RS01435, HMPREF0577_RS01430, HMPREF0577_RS09135, HMPREF0577_RS06445, HMPREF0577_RS06495, HMPREF0577_RS06680, HMPREF0577_RS03460, HMPREF0577_RS09435, HMPREF0577_RS06685, HMPREF0577_RS03695, HMPREF0577_RS08185, HMPREF0577_RS01490, HMPREF0577_RS01160, HMPREF0577_RS08055, HMPREF0577_RS00400, HMPREF0577_RS09330, HMPREF0577_RS01525, HMPREF0577_RS08285, HMPREF0577_RS01520, HMPREF0577_RS04280, HMPREF0577_RS10860, HMPREF0577_RS08275, HMPREF0577_RS05435, HMPREF0577_RS01315, HMPREF0577_RS06635, HMPREF0577_RS09015, HMPREF0577_RS09020, HMPREF0577_RS06630, HMPREF0577_RS06640, HMPREF0577_RS09010, HMPREF0577_RS08440, HMPREF0577_RS08620, HMPREF0577_RS00850, HMPREF0577_RS00840, HMPREF0577_RS06035, HMPREF0577_RS02355, HMPREF0577_RS10295, HMPREF0577_RS05100, HMPREF0577_RS08265, HMPREF0577_RS03750, HMPREF0577_RS00380, HMPREF0577_RS03585, HMPREF0577_RS03575, HMPREF0577_RS03580, HMPREF0577_RS10195, HMPREF0577_RS06050, HMPREF0577_RS05950, HMPREF0577_RS10965, HMPREF0577_RS05945